blankName (saracardoso/Metabolic_Models): Carnitine shuttle (cytosolic)
Organism: Homo sapiens
56 reactions and 3 genes.

- CoA + O-acetylcarnitine => acetyl-CoA + L-carnitine in the cytosol. MAR02591 (EC 2.3.1.21), encoded by CPT1A or CPT1C or CPT1B. PMID 14598172, 2351134, 6361812, 8132483. KEGG R02396; MetaNetX MNXR96926. Closed in the default model.
- butyryl-CoA + L-carnitine <=> CoA + O-butanoylcarnitine in the cytosol. MAR00159 (EC 2.3.1.21), encoded by CPT1A or CPT1C or CPT1B. PMID 12133002, 4475632, 5810070.
- CoA + dodecanoylcarnitine <=> lauroyl-CoA + L-carnitine in the cytosol. MAR02602 (EC 2.3.1.21), encoded by CPT1A or CPT1C or CPT1B.
- CoA + tridecanoylcarnitine <=> L-carnitine + tridecanoyl-CoA in the cytosol. MAR02605 (EC 2.3.1.21), encoded by CPT1A or CPT1C or CPT1B.
- (9E)-tetradecenoyl-CoA + L-carnitine <=> CoA + tetradecenoylcarnitine(5) in the cytosol. MAR02611 (EC 2.3.1.21), encoded by CPT1A or CPT1C or CPT1B.
- (7Z)-tetradecenoyl-CoA + L-carnitine <=> CoA + tetradecenoylcarnitine(7) in the cytosol. MAR02614 (EC 2.3.1.21), encoded by CPT1A or CPT1C or CPT1B.
- 5-tetradecenoyl-CoA + L-carnitine <=> CoA + tetradecenoylcarnitine(9) in the cytosol. MAR02620 (EC 2.3.1.21), encoded by CPT1A or CPT1C or CPT1B.
- CoA + pentadecanoylcarnitine <=> L-carnitine + pentadecanoyl-CoA in the cytosol. MAR02623 (EC 2.3.1.21), encoded by CPT1A or CPT1C or CPT1B.
- CoA + L-palmitoylcarnitine <=> L-carnitine + palmitoyl-CoA in the cytosol. MAR02626 (EC 2.3.1.21), encoded by CPT1A or CPT1C or CPT1B. PMID 1735445, 1988962, 2355017, 6361812, 7892212, 14517221, 9691089, 11790793, 14711372, 11356169, 9344464. KEGG R01923; MetaNetX MNXR107232, MNXR96384.
- 7-hexadecenoyl-CoA + L-carnitine <=> CoA + hexadecenoylcarnitine(9) in the cytosol. MAR02633 (EC 2.3.1.21), encoded by CPT1A or CPT1C or CPT1B.
- CoA + heptadecanoylcarnitine <=> heptadecanoyl-CoA + L-carnitine in the cytosol. MAR02642 (EC 2.3.1.21), encoded by CPT1A or CPT1C or CPT1B.
- (10Z)-heptadecenoyl-CoA + L-carnitine <=> CoA + heptadecenoylcarnitine(7) in the cytosol. MAR02648 (EC 2.3.1.21), encoded by CPT1A or CPT1C or CPT1B.
- 9-heptadecenoyl-CoA + L-carnitine <=> CoA + heptadecenoylcarnitine(8) in the cytosol. MAR02651 (EC 2.3.1.21), encoded by CPT1A or CPT1C or CPT1B.
- CoA + stearoylcarnitine <=> L-carnitine + stearoyl-CoA in the cytosol. MAR02654 (EC 2.3.1.21), encoded by CPT1A or CPT1C or CPT1B.
- (13Z)-octadecenoyl-CoA + L-carnitine <=> CoA + octadecenoylcarnitine(5) in the cytosol. MAR02657 (EC 2.3.1.21), encoded by CPT1A or CPT1C or CPT1B.
- CoA + octadecenoylcarnitine(7) <=> cis-vaccenoyl-CoA + L-carnitine in the cytosol. MAR02660 (EC 2.3.1.21), encoded by CPT1A or CPT1C or CPT1B.
- CoA + L-oleoylcarnitine <=> L-carnitine + oleoyl-CoA in the cytosol. MAR02663 (EC 2.3.1.21), encoded by CPT1A or CPT1C or CPT1B. PMID 1735445, 1988962, 2355017, 6361812, 7892212.
- (9E)-octadecenoyl-CoA + L-carnitine <=> (9E)-octadecenoylcarnitine + CoA in the cytosol. MAR02666 (EC 2.3.1.21), encoded by CPT1A or CPT1C or CPT1B.
- (7Z)-octadecenoyl-CoA + L-carnitine <=> CoA + octadecenoylcarnitine(11) in the cytosol. MAR02669 (EC 2.3.1.21), encoded by CPT1A or CPT1C or CPT1B.
- (6Z,9Z)-octadecadienoyl-CoA + L-carnitine => (6Z,9Z)-octadecadienoylcarnitine + CoA in the cytosol. MAR02672 (EC 2.3.1.21), encoded by CPT1A or CPT1C or CPT1B. Closed in the default model.
- CoA + nonadecanoylcarnitine <=> L-carnitine + nonadecanoyl-CoA in the cytosol. MAR02675 (EC 2.3.1.21), encoded by CPT1A or CPT1C or CPT1B.
- CoA + eicosanoylcarnitine <=> eicosanoyl-CoA + L-carnitine in the cytosol. MAR02678 (EC 2.3.1.21), encoded by CPT1A or CPT1C or CPT1B.
- (13Z)-eicosenoyl-CoA + L-carnitine <=> CoA + eicosenoylcarnitine(7) in the cytosol. MAR02681 (EC 2.3.1.21), encoded by CPT1A or CPT1C or CPT1B.
- (11Z)-eicosenoyl-CoA + L-carnitine <=> CoA + eicosenoylcarnitine(9) in the cytosol. MAR02684 (EC 2.3.1.21), encoded by CPT1A or CPT1C or CPT1B.
- 9-eicosenoyl-CoA + L-carnitine <=> CoA + eicosenoylcarnitine(11) in the cytosol. MAR02687 (EC 2.3.1.21), encoded by CPT1A or CPT1C or CPT1B.
- (8Z,11Z)-eicosadienoyl-CoA + L-carnitine <=> (8Z,11Z)-eicosadienoylcarnitine + CoA in the cytosol. MAR02690 (EC 2.3.1.21), encoded by CPT1A or CPT1C or CPT1B.
- (5Z,8Z,11Z)-eicosatrienoyl-CoA + L-carnitine <=> (5Z,8Z,11Z)-eicosatrienoylcarnitine + CoA in the cytosol. MAR02693 (EC 2.3.1.21), encoded by CPT1A or CPT1C or CPT1B.
- CoA + heneicosanoylcarnitine <=> heneicosanoyl-CoA + L-carnitine in the cytosol. MAR02699 (EC 2.3.1.21), encoded by CPT1A or CPT1C or CPT1B.
- CoA + docosanoylcarnitine <=> docosanoyl-CoA + L-carnitine in the cytosol. MAR02702 (EC 2.3.1.21), encoded by CPT1A or CPT1C or CPT1B.
- (13Z)-docosenoyl-CoA + L-carnitine <=> CoA + docosenoylcarnitine in the cytosol. MAR02705 (EC 2.3.1.21), encoded by CPT1A or CPT1C or CPT1B.
- (11Z)-docosenoyl-CoA + L-carnitine <=> CoA + docosenoylcarnitine(11) in the cytosol. MAR02708 (EC 2.3.1.21), encoded by CPT1A or CPT1C or CPT1B.
- CoA + octadecatrienoylcarnitine <=> L-carnitine + linolenoyl-CoA in the cytosol. MAR02711 (EC 2.3.1.21), encoded by CPT1A or CPT1C or CPT1B.
- (6Z,9Z,12Z,15Z)-octadecatetraenoyl-CoA + L-carnitine <=> (6Z,9Z,12Z,15Z)-octadecatetraenoylcarnitine + CoA in the cytosol. MAR02714 (EC 2.3.1.21), encoded by CPT1A or CPT1C or CPT1B.
- (8Z,11Z,14Z,17Z)-eicosatetraenoyl-CoA + L-carnitine <=> (8Z,11Z,14Z,17Z)-eicosatetraenoylcarnitine + CoA in the cytosol. MAR02717 (EC 2.3.1.21), encoded by CPT1A or CPT1C or CPT1B.
- (5Z,8Z,11Z,14Z,17Z)-eicosapentaenoyl-CoA + L-carnitine <=> (5Z,8Z,11Z,14Z,17Z)-eicosapentaenoylcarnitine + CoA in the cytosol. MAR02720 (EC 2.3.1.21), encoded by CPT1A or CPT1C or CPT1B.
- (7Z,10Z,13Z,16Z,19Z)-docosapentaenoyl-CoA + L-carnitine <=> (7Z,10Z,13Z,16Z,19Z)-docosapentaenoylcarnitine + CoA in the cytosol. MAR02726 (EC 2.3.1.21), encoded by CPT1A or CPT1C or CPT1B.
- (4Z,7Z,10Z,13Z,16Z,19Z)-docosahexaenoyl-CoA + L-carnitine <=> CoA + docosahexaenoylcarnitine in the cytosol. MAR02730 (EC 2.3.1.21), encoded by CPT1A or CPT1C or CPT1B.
- (11Z,14Z,17Z)-eicosatrienoyl-CoA + L-carnitine <=> (11Z,14Z,17Z)-eicosatrienoylcarnitine + CoA in the cytosol. MAR02733 (EC 2.3.1.21), encoded by CPT1A or CPT1C or CPT1B.
- 13,16,19-docosatrienoyl-CoA + L-carnitine <=> 13,16,19-docosatrienoylcarnitine + CoA in the cytosol. MAR02736 (EC 2.3.1.21), encoded by CPT1A or CPT1C or CPT1B.
- 10,13,16,19-docosatetraenoyl-CoA + L-carnitine <=> 10,13,16,19-docosatetraenoylcarnitine + CoA in the cytosol. MAR02739 (EC 2.3.1.21), encoded by CPT1A or CPT1C or CPT1B.
- CoA + gamma-linolenoylcarnitine <=> gamma-linolenoyl-CoA + L-carnitine in the cytosol. MAR02746 (EC 2.3.1.21), encoded by CPT1A or CPT1C or CPT1B.
- arachidonyl-carnitine + CoA <=> arachidonyl-CoA + L-carnitine in the cytosol. MAR02755 (EC 2.3.1.21), encoded by CPT1A or CPT1C or CPT1B. PMID 1735445, 1988962, 2355017, 6361812, 7892212. KEGG R01923; MetaNetX MNXR107232, MNXR96400.
- (7Z,10Z,13Z,16Z)-docosatetraenoyl-CoA + L-carnitine <=> CoA + ocosatetraenoylcarnitine in the cytosol. MAR02759 (EC 2.3.1.21), encoded by CPT1A or CPT1C or CPT1B.
- (4Z,7Z,10Z,13Z,16Z)-docosapentaenoyl-CoA + L-carnitine <=> (4Z,7Z,10Z,13Z,16Z)-docosapentaenoylcarnitine + CoA in the cytosol. MAR02762 (EC 2.3.1.21), encoded by CPT1A or CPT1C or CPT1B.
- (11Z,14Z)-eicosadienoyl-CoA + L-carnitine <=> CoA + eicosadienoylcarnitine in the cytosol. MAR02768 (EC 2.3.1.21), encoded by CPT1A or CPT1C or CPT1B.
- (13Z,16Z)-docosadienoyl-CoA + L-carnitine <=> (13Z,16Z)-docosadienoylcarnitine + CoA + H+ in the cytosol. MAR02771 (EC 2.3.1.21), encoded by CPT1A or CPT1C or CPT1B.
- 10,13,16-docosatrienoyl-CoA + L-carnitine <=> 10,13,16-docosatrienoylcarnitine + CoA in the cytosol. MAR02774 (EC 2.3.1.21), encoded by CPT1A or CPT1C or CPT1B.
- 12,15,18,21-tetracosatetraenoyl-CoA + L-carnitine <=> 12,15,18,21-tetracosatetraenoylcarnitine + CoA in the cytosol. MAR02877 (EC 2.3.1.21), encoded by CPT1A or CPT1C or CPT1B.
- CoA + L-octanoylcarnitine <=> L-carnitine + octanoyl-CoA in the cytosol. MAR03032 (EC 2.3.1.21), encoded by CPT1A or CPT1C or CPT1B. PMID 1735445, 1988962, 2355017, 6361812, 7892212. KEGG R03779.
- 4(R),8-dimethyl-nonanoyl-CoA + L-carnitine <=> 4,8-dimethylnonanoylcarnitine + CoA in the cytosol. MAR03521, no gene assigned. MetaNetX MNXR96377.
- CoA + O-propanoylcarnitine => L-carnitine + propanoyl-CoA in the cytosol. MAR02594 (EC 2.3.1.21), encoded by CPT1A or CPT1C or CPT1B. PMID 12133002, 4475632, 5810070. Closed in the default model.
- CoA + malonyl-carnitin => L-carnitine + malonyl-CoA in the cytosol. MAR02599 (EC 2.3.1.21), encoded by CPT1A or CPT1C or CPT1B. PMID 1735445, 1988962, 2355017, 6361812, 7892212. KEGG R01923; MetaNetX MNXR105343, MNXR107232. Closed in the default model.
- CoA + tetradecanoylcarnitine => L-carnitine + myristoyl-CoA in the cytosol. MAR02608 (EC 2.3.1.21), encoded by CPT1A or CPT1C or CPT1B. Closed in the default model.
- CoA + palmitoleoyl-carnitine => L-carnitine + palmitoleoyl-CoA in the cytosol. MAR02636 (EC 2.3.1.21), encoded by CPT1A or CPT1C or CPT1B. PMID 1735445, 1988962, 2355017, 6361812, 7892212. KEGG R01923; MetaNetX MNXR107232. Closed in the default model.
- CoA + linoleic-carnitine => L-carnitine + linoleoyl-CoA in the cytosol. MAR02742 (EC 2.3.1.21), encoded by CPT1A or CPT1C or CPT1B. PMID 1735445, 1988962, 2355017, 6361812, 7892212. KEGG R01923; MetaNetX MNXR107232. Closed in the default model.
- CoA + eicosatrienoylcarnitine => dihomo-gamma-linolenoyl-CoA + L-carnitine in the cytosol. MAR02752 (EC 2.3.1.21), encoded by CPT1A or CPT1C or CPT1B. Closed in the default model.

Genes: CPT1A, CPT1C, CPT1B